One subsystem of filtered-Reactions.tbl (DriesClose/Validation-PaRMMoSaHN), a genome-scale metabolic model of an organism or community that the file does not name: 58 reactions and 3 genes.

1. 2,5-dioxopentanoate:NADP+ 5-oxidoreductase, EC 1.2.1.3, 1.1.1.70
   H2O + NADP + 2,5-Dioxopentanoate <=> 2 H+ + 2-Oxoglutarate + NADPH  (cytosol)
   Genes: KMAKEL_18435 or KMAKEL_18440

2. Acetaldehyde:NAD+ oxidoreductase, EC 1.2.1.3, 1.1.1.70
   H2O + NAD + Acetaldehyde => 2 H+ + NADH + Acetate  (cytosol)
   Genes: KMAKEL_18435 or KMAKEL_18440

3. 3-aminopropanal:NAD+ oxidoreductase, EC 1.2.1.3, 1.1.1.70
   2 H+ + NADH + beta-Alanine <=> H2O + NAD + 3-Aminopropanal  (cytosol)
   Genes: KMAKEL_18435 or KMAKEL_18440

4. Butanoate:CoA ligase (AMP-forming), EC 6.2.1.3
   ATP + CoA + Butyrate => H+ + AMP + PPi + Butyryl-CoA  (cytosol)

5. Palmitate:CoA ligase (AMP-forming), EC 6.2.1.3
   ATP + CoA + Palmitate => H+ + AMP + PPi + Palmitoyl-CoA  (cytosol)

6. D-Glyceraldehyde:NAD+ oxidoreductase, EC 1.2.1.3, 1.1.1.70
   H2O + NAD + D-Glyceraldehyde => 2 H+ + NADH + Glycerate  (cytosol)
   Genes: KMAKEL_18435 or KMAKEL_18440

7. 4-Aminobutyraldehyde:NAD+ oxidoreductase, EC 1.2.1.3, 1.1.1.70
   H2O + NADP + 4-Aminobutanal => 2 H+ + NADPH + GABA  (cytosol)
   Genes: KMAKEL_18435 or KMAKEL_18440

8. hexadecanal:NADP+ delta2-oxidoreductase, EC 1.3.1.27
   H+ + NADPH + 2-trans-Hexadecenal => NADP + Hexadecanal  (cytosol)
   Genes: KMAKEL_01105

9. 4-aminobutanal:NAD+ 1-oxidoreductase, EC 1.2.1.3, 1.1.1.70
   H2O + NAD + 4-Aminobutanal => 2 H+ + NADH + GABA  (cytosol)
   Genes: KMAKEL_18435 or KMAKEL_18440

10. Indole-3-acetaldehyde:NAD+ oxidoreductase, EC 1.2.1.3, 1.1.1.70
   H2O + NAD + Indoleacetaldehyde <=> 2 H+ + NADH + Indoleacetate  (cytosol)
   Genes: KMAKEL_18435 or KMAKEL_18440

11. 2-Propyn-1-al:NAD+ oxidoreductase, EC 1.2.1.3, 1.1.1.70
   H2O + NAD + 2-Propyn-1-al <=> 2 H+ + NADH + Propynoate  (cytosol)
   Genes: KMAKEL_18435 or KMAKEL_18440

12. D-Glucuronolactone:NAD+ oxidoreductase, EC 1.2.1.3, 1.1.1.70
   2 H2O + NAD + Glucurone => 3 H+ + NADH + D-Glucarate  (cytosol)
   Genes: KMAKEL_18435 or KMAKEL_18440

13. 4-Trimethylammoniobutanal:NAD+ 1-oxidoreductase, EC 1.2.1.3, 1.1.1.70
   H2O + NAD + 4-Trimethylammoniobutanal <=> 2 H+ + NADH + gamma-butyrobetaine  (cytosol)
   Genes: KMAKEL_18435 or KMAKEL_18440

14. 3,4-Dihydroxyphenylacetaldehyde:NAD+ oxidoreductase, EC 1.2.1.3, 1.1.1.70
   H2O + NAD + Protocatechuatealdehyde <=> 2 H+ + NADH + Homoprotocatechuate  (cytosol)
   Genes: KMAKEL_18435 or KMAKEL_18440

15. (S)-Methylmalonate semialdehyde:NAD+ oxidoreductase, EC 1.2.1.3, 1.1.1.70
   H2O + NAD + 3-Oxo-2-methylpropanoate <=> 2 H+ + NADH + Methylmalonate  (cytosol)
   Genes: KMAKEL_18435 or KMAKEL_18440

16. Imidazole acetaldehyde:NAD+ oxidoreductase, EC 1.2.1.3, 1.1.1.70
   H2O + NAD + Imidazole acetaldehyde <=> 2 H+ + NADH + 4-Imidazoleacetate  (cytosol)
   Genes: KMAKEL_18435 or KMAKEL_18440

17. 3alpha,7alpha-Dihydroxy-5beta-cholestan-26-al:NAD+ oxidoreductase, EC 1.2.1.3, 1.1.1.70
   H2O + NAD + 3alpha,7alpha-Dihydroxy-5beta-cholestan-26-al <=> 2 H+ + NADH + 3alpha,7alpha-Dihydroxy-5beta-cholestanate  (cytosol)
   Genes: KMAKEL_18435 or KMAKEL_18440

18. 3,4-Dihydroxymandelaldehyde:NAD+ oxidoreductase, EC 1.2.1.3, 1.1.1.70
   H2O + NAD + 3,4-Dihydroxymandelaldehyde <=> 2 H+ + NADH + Dihydroxymandelic acid  (cytosol)
   Genes: KMAKEL_18435 or KMAKEL_18440

19. 3-Methoxy-4-hydroxyphenylglycolaldehyde:NAD+ oxidoreductase, EC 1.2.1.3, 1.1.1.70
   H2O + NAD + 3-Methoxy-4-hydroxyphenylglycolaldehyde <=> 2 H+ + NADH + Vanillylmandelic acid  (cytosol)
   Genes: KMAKEL_18435 or KMAKEL_18440

20. 5-Hydroxyindoleacetaldehyde:NAD+ oxidoreductase, EC 1.2.1.3, 1.1.1.70
   H2O + NAD + 5-Hydroxyindoleacetaldehyde <=> 2 H+ + NADH + 5-Hydroxyindoleacetate  (cytosol)
   Genes: KMAKEL_18435 or KMAKEL_18440

21. N4-Acetylaminobutanal:NAD+ oxidoreductase, EC 1.2.1.3, 1.1.1.70
   H2O + NAD + N4-Acetylaminobutanal <=> 2 H+ + NADH + 4-Acetamidobutanoate  (cytosol)
   Genes: KMAKEL_18435 or KMAKEL_18440

22. Chloroacetaldehyde:NAD+ oxidoreductase, EC 1.2.1.3, 1.1.1.70
   H2O + NAD + 2-Chloroethanal <=> 2 H+ + NADH + Chloroacetic acid  (cytosol)
   Genes: KMAKEL_18435 or KMAKEL_18440

23. Aldehyde:NAD+ oxidoreductase, EC 1.2.1.3, 1.1.1.70
   H2O + NAD + Perillaldehyde <=> 2 H+ + NADH + Perillic acid  (cytosol)
   Genes: KMAKEL_18435 or KMAKEL_18440

24. FACOAL140(ISO), EC 6.2.1.3
   ATP + CoA + fa1 => AMP + PPi + fa1coa  (cytosol)

25. FACOAL150(anteiso), EC 6.2.1.3
   ATP + CoA + fa4 => AMP + PPi + fa4coa  (cytosol)

26. FACOAL150(ISO), EC 6.2.1.3
   ATP + CoA + fa3 => AMP + PPi + fa3coa  (cytosol)

27. FACOAL160(ISO), EC 6.2.1.3
   ATP + CoA + fa6 => AMP + PPi + fa6coa  (cytosol)

28. FACOAL170(anteiso), EC 6.2.1.3
   ATP + CoA + fa12 => AMP + PPi + fa12coa  (cytosol)

29. FACOAL170(ISO), EC 6.2.1.3
   ATP + CoA + fa11 => AMP + PPi + fa11coa  (cytosol)

30. acyl-coenzyme A ligase, EC 6.2.1.3
   ATP + CoA + Myristic acid => H+ + AMP + PPi + Myristoyl-CoA  (cytosol)

31. fatty-acid-CoA ligase (decanoate transport via vectoral Co-A coupling), EC 6.2.1.3
   ATP [cytosol] + CoA [cytosol] + H+ [extracellular space] + Decanoate [extracellular space] => 2 H+ [cytosol] + AMP [cytosol] + PPi [cytosol] + Decanoyl-CoA [cytosol]

32. fatty-acid-CoA ligase (dodecanoate transport via vectoral Co-A coupling), EC 6.2.1.3
   ATP [cytosol] + CoA [cytosol] + H+ [extracellular space] + ddca [extracellular space] => 2 H+ [cytosol] + AMP [cytosol] + PPi [cytosol] + Lauroyl-CoA [cytosol]

33. fatty-acid-CoA ligase (tetradecanoate transport via vectoral Co-A coupling), EC 6.2.1.3
   ATP [cytosol] + CoA [cytosol] + H+ [extracellular space] + Myristic acid [extracellular space] => 2 H+ [cytosol] + AMP [cytosol] + PPi [cytosol] + Myristoyl-CoA [cytosol]

34. fatty-acid-CoA ligase (tetradecenoate transport via vectoral Co-A coupling), EC 6.2.1.3
   ATP [cytosol] + CoA [cytosol] + H+ [extracellular space] + tetradecenoate [extracellular space] => H+ [cytosol] + AMP [cytosol] + PPi [cytosol] + Tetradecenoyl-CoA [cytosol]

35. fatty-acid-CoA ligase (hexadecanoate transport via vectoral Co-A coupling), EC 6.2.1.3
   ATP [cytosol] + CoA [cytosol] + H+ [extracellular space] + Palmitate [extracellular space] => 2 H+ [cytosol] + AMP [cytosol] + PPi [cytosol] + Palmitoyl-CoA [cytosol]

36. fatty-acid-CoA ligase (hexadecenoate transport via vectoral Co-A coupling), EC 6.2.1.3
   ATP [cytosol] + CoA [cytosol] + H+ [extracellular space] + hexadecenoate [extracellular space] => H+ [cytosol] + AMP [cytosol] + PPi [cytosol] + Hexadecenoyl-CoA [cytosol]

37. fatty-acid-CoA ligase (octadecanoate transport via vectoral Co-A coupling), EC 6.2.1.3
   ATP [cytosol] + CoA [cytosol] + H+ [extracellular space] + ocdca [extracellular space] => 2 H+ [cytosol] + AMP [cytosol] + PPi [cytosol] + strcoa [cytosol]

38. fatty-acid-CoA ligase (octadecenoate transport via vectoral Co-A coupling), EC 6.2.1.3
   ATP [cytosol] + CoA [cytosol] + H+ [extracellular space] + octadecenoate [extracellular space] => H+ [cytosol] + AMP [cytosol] + PPi [cytosol] + Octadecenoyl-CoA [cytosol]

39. fatty-acid-CoA ligase (hexanoate transport via vectoral Co-A coupling), EC 6.2.1.3
   ATP [cytosol] + CoA [cytosol] + H+ [extracellular space] + Hexanoate [extracellular space] => 2 H+ [cytosol] + AMP [cytosol] + PPi [cytosol] + Hexanoyl-CoA [cytosol]

40. fatty-acid-CoA ligase (octanoate transport via vectoral Co-A coupling), EC 6.2.1.3
   ATP [cytosol] + CoA [cytosol] + H+ [extracellular space] + octanoate [extracellular space] => 2 H+ [cytosol] + AMP [cytosol] + PPi [cytosol] + Octanoyl-CoA [cytosol]

41. fatty-acid--CoA ligase (octadecynoate), EC 6.2.1.3
   ATP + CoA + octadecynoate => AMP + PPi + Octadecynoyl-CoA  (cytosol)

42. acyl-coenzyme A ligase, EC 6.2.1.3
   ATP + CoA + ocdca => H+ + AMP + PPi + strcoa  (cytosol)

43. acyl-coenzyme A ligase, EC 6.2.1.3
   ATP + CoA + ddca => H+ + AMP + PPi + Lauroyl-CoA  (cytosol)

44. fatty-acid--CoA ligase (decanoate), peroxisomal, EC 6.2.1.3
   ATP + CoA + Decanoate => H+ + AMP + PPi + Decanoyl-CoA  (cytosol)

45. 1-octanal dehydrogenase (NAD+), EC 1.2.1.3, 1.1.1.70
   H2O + NAD + octanal <=> 2 H+ + NADH + octanoate  (cytosol)
   Genes: KMAKEL_18435 or KMAKEL_18440

46. octanoyl-CoA ligase, EC 6.2.1.3
   ATP + CoA + octanoate => H+ + AMP + PPi + Octanoyl-CoA  (cytosol)

47. fatty-acid--CoA ligase (Iso-C16:1), EC 6.2.1.3
   ATP + CoA + Fatty acid (Iso-C16:1) <=> H+ + AMP + PPi + Iso-C16:1 CoA  (cytosol)

48. fatty-acid--CoA ligase (anteiso-C17:1), EC 6.2.1.3
   ATP + CoA + Fatty acid (Anteiso-C17:1) <=> H+ + AMP + PPi + Anteiso-C17:1 CoA  (cytosol)

49. fatty-acid--CoA ligase (Iso-C17:1), EC 6.2.1.3
   ATP + CoA + Fatty acid (Iso-C17:1) <=> H+ + AMP + PPi + Iso-C17:1 CoA  (cytosol)

50. fatty-acid--CoA ligase (Iso-C14:0), EC 6.2.1.3
   ATP + CoA + fa1 => AMP + PPi + Iso-C14:0 CoA  (cytosol)

51. fatty-acid--CoA ligase (anteiso-C15:0), EC 6.2.1.3
   ATP + CoA + fa4 => AMP + PPi + Anteiso-C15:0 CoA  (cytosol)

52. fatty-acid--CoA ligase (Iso-C15:0), EC 6.2.1.3
   ATP + CoA + fa3 => AMP + PPi + Iso-C15:0 CoA  (cytosol)

53. fatty-acid--CoA ligase (Iso-C16:0), EC 6.2.1.3
   ATP + CoA + fa6 => AMP + PPi + Iso-C16:0 CoA  (cytosol)

54. fatty-acid--CoA ligase (Iso-C17:0), EC 6.2.1.3
   ATP + CoA + fa11 => AMP + PPi + Iso-C17:0 CoA  (cytosol)

55. acyl coa transferase (c18:1(c9)), EC 6.2.1.3
   ATP + CoA + Oleate => H+ + AMP + PPi + cis-octadec-9-enoyl-coa  (cytosol)

56. aldehyde dehydrogenase, putative / antiquitin, putative, EC 1.2.1.3, 1.1.1.70
   H2O + NADP + Acetaldehyde => 2 H+ + NADPH + Acetate  (cytosol)
   Genes: KMAKEL_18435 or KMAKEL_18440

57. 3-Butyn-1-al:NAD+ oxidoreductase, EC 1.2.1.3, 1.1.1.70
   H2O + NAD + 3-Butyn-1-al <=> 2 H+ + NADH + 3-Butynoate  (cytosol)
   Genes: KMAKEL_18435 or KMAKEL_18440

58. ALDEHYDE DEHYDROGENASE, EC 1.2.1.3, 1.1.1.70
   H2O + NAD + 2-Oxopropanal => Pyruvate + 2 H+ + NADH  (cytosol)
   Genes: KMAKEL_18435 or KMAKEL_18440

Genes: KMAKEL_18435, KMAKEL_18440, KMAKEL_01105

Subsystem: sphingosine and sphingosine-1-phosphate metabolism